One subsystem of AGORA2 Streptococcus sanguinis SK330, a genome-scale metabolic model of Streptococcus sanguinis SK330, version 2.01: 5 reactions and 4 genes.

1. GD1b synthase
   CMP-N-acetyl-beta-neuraminate(2-) + ganglioside GM1 <-> CMP + GD1b + H+  (cytosol)
   Genes: HMPREF9386_RS06125 or HMPREF9386_RS05305

2. GD2 synthase
   N-Acetyl-D-galactosaminyl-1,4-beta-N-acetylneuraminyl-2,3-alpha-D- galactosyl-1,4-beta-D-glucosylceramide + CMP-N-acetyl-beta-neuraminate(2-) <-> CMP + GD2 + H+  (cytosol)
   Genes: HMPREF9386_RS06125 or HMPREF9386_RS05305

3. GQ1 synthase
   CMP-N-acetyl-beta-neuraminate(2-) + GT1a <-> CMP + GQ1 + H+  (cytosol)
   Genes: HMPREF9386_RS06125 or HMPREF9386_RS05305

4. GT1b synthase
   CMP-N-acetyl-beta-neuraminate(2-) + N-acetylneuraminosyl-D-galactosyl-N-acetyl-D-galactosaminyl-(N-acetylneuraminosyl)-D-galactosyl-D-glucosylceramide dianion <-> CMP + GT1b + H+  (cytosol)
   Genes: HMPREF9386_RS06125 or HMPREF9386_RS05305

5. Sialidase, Cytosol (Neu2)
   GT1b + H2O -> N-acetylneuraminate + GD1b  (cytosol)
   Genes: HMPREF9386_RS08345 or HMPREF9386_RS04765

Genes: HMPREF9386_RS06125, HMPREF9386_RS05305, HMPREF9386_RS08345, HMPREF9386_RS04765

Subsystem: O-glycan degradation